A KEGG organism pathway
Organism: Blochmannia endosymbiont of Polyrhachis (Hedomyrma) turneri 675 (Prokaryotes > Bacteria > Enterobacteria > Blochmanniella)
The steps and any description are KEGG's general ones. This genome's genes are matched to them by orthology.

Reaction sequence 1 (genes listed for only part of it)
(1) L-Aspartate => 4-Phospho-L-aspartate. ATP + L-Aspartate <=> ADP + 4-Phospho-L-aspartate (R00480, EC 2.7.2.4). Catalysed by bifunctional aspartokinase / homoserine dehydrogenase 1: thrA (BTURN675_106).
(2) 4-Phospho-L-aspartate => L-Aspartate 4-semialdehyde. L-Aspartate 4-semialdehyde + Orthophosphate + NADP+ <=> 4-Phospho-L-aspartate + NADPH + H+ (R02291, EC 1.2.1.11). Catalysed by aspartate-semialdehyde dehydrogenase: asd (BTURN675_573).
(3) L-Aspartate 4-semialdehyde => (2S,4S)-4-Hydroxy-2,3,4,5-tetrahydrodipicolinate. L-Aspartate 4-semialdehyde + Pyruvate <=> (2S,4S)-4-Hydroxy-2,3,4,5-tetrahydrodipicolinate + H2O (R10147, EC 4.3.3.7). Catalysed by 4-hydroxy-tetrahydrodipicolinate synthase: dapA (BTURN675_515).
(4) (2S,4S)-4-Hydroxy-2,3,4,5-tetrahydrodipicolinate => 2,3,4,5-Tetrahydrodipicolinate. 2,3,4,5-Tetrahydrodipicolinate + NAD+ + H2O <=> (2S,4S)-4-Hydroxy-2,3,4,5-tetrahydrodipicolinate + NADH + H+ (R04198, EC 1.17.1.8). Catalysed by 4-hydroxy-tetrahydrodipicolinate reductase: dapB (BTURN675_115). Alternatively: 2,3,4,5-Tetrahydrodipicolinate + NADP+ + H2O <=> (2S,4S)-4-Hydroxy-2,3,4,5-tetrahydrodipicolinate + NADPH + H+ (R04199, EC 1.17.1.8). Catalysed by 4-hydroxy-tetrahydrodipicolinate reductase: dapB.
(5) 2,3,4,5-Tetrahydrodipicolinate => N-Succinyl-2-L-amino-6-oxoheptanedioate. Succinyl-CoA + 2,3,4,5-Tetrahydrodipicolinate + H2O <=> CoA + N-Succinyl-2-L-amino-6-oxoheptanedioate (R04365, EC 2.3.1.117). Catalysed by 2,3,4,5-tetrahydropyridine-2,6-dicarboxylate N-succinyltransferase: dapD (BTURN675_286).
(6) N-Succinyl-2-L-amino-6-oxoheptanedioate <=> N-Succinyl-LL-2,6-diaminoheptanedioate. Reaction R04475. No gene is listed for this step.
(7) N-Succinyl-LL-2,6-diaminoheptanedioate => LL-2,6-Diaminoheptanedioate. N-Succinyl-LL-2,6-diaminoheptanedioate + H2O <=> Succinate + LL-2,6-Diaminoheptanedioate (R02734, EC 3.5.1.18). Catalysed by succinyl-diaminopimelate desuccinylase: dapE (BTURN675_513).
(8) LL-2,6-Diaminoheptanedioate <=> meso-2,6-Diaminoheptanedioate (R02735, EC 5.1.1.7). Catalysed by diaminopimelate epimerase: dapF (BTURN675_578).
(9) meso-2,6-Diaminoheptanedioate => L-Lysine. meso-2,6-Diaminoheptanedioate <=> L-Lysine + CO2 (R00451, EC 4.1.1.20). Catalysed by diaminopimelate decarboxylase: lysA (BTURN675_254).

Further reactions
- meso-2,6-Diaminoheptanedioate => UDP-N-acetylmuramoyl-L-alanyl-gamma-D-glutamyl-meso-2,6-diaminopimelate. ATP + UDP-N-acetylmuramoyl-L-alanyl-D-glutamate + meso-2,6-Diaminoheptanedioate <=> ADP + Orthophosphate + UDP-N-acetylmuramoyl-L-alanyl-gamma-D-glutamyl-meso-2,6-diaminopimelate (R02788, EC 6.3.2.13). Catalysed by UDP-N-acetylmuramoyl-L-alanyl-D-glutamate--2,6-diaminopimelate ligase: murE (BTURN675_131).
- UDP-N-acetylmuramoyl-L-alanyl-gamma-D-glutamyl-meso-2,6-diaminopimelate => UDP-N-acetylmuramoyl-L-alanyl-D-glutamyl-6-carboxy-L-lysyl-D-alanyl-D-alanine. ATP + UDP-N-acetylmuramoyl-L-alanyl-gamma-D-glutamyl-meso-2,6-diaminopimelate + D-Alanyl-D-alanine <=> ADP + Orthophosphate + UDP-N-acetylmuramoyl-L-alanyl-D-glutamyl-6-carboxy-L-lysyl-D-alanyl-D-alanine (R04617, EC 6.3.2.10). Catalysed by UDP-N-acetylmuramoyl-tripeptide--D-alanyl-D-alanine ligase: murF (BTURN675_132).
- L-Homoserine <=> L-Aspartate 4-semialdehyde. L-Homoserine + NAD+ <=> L-Aspartate 4-semialdehyde + NADH + H+ (R01773, EC 1.1.1.3). Catalysed by bifunctional aspartokinase / homoserine dehydrogenase 1: thrA.
- L-Homoserine <=> L-Aspartate 4-semialdehyde. L-Homoserine + NADP+ <=> L-Aspartate 4-semialdehyde + NADPH + H+ (R01775, EC 1.1.1.3). Catalysed by bifunctional aspartokinase / homoserine dehydrogenase 1: thrA.

Name of this pathway: Lysine biosynthesis - Blochmannia endosymbiont of Polyrhachis (Hedomyrma) turneri 675
KEGG pathway bed00300
Class: Metabolism > Amino acid metabolism
